EMBL GEMs Chlorobium phaeobacteroides BS1: Transport, Inner Membrane
Organism: Chlorobium phaeobacteroides BS1
81 reactions and 18 genes.
The model file names no subsystems; reactions are grouped by the subsystem or pathway that their identifiers have in BiGG, VMH, KEGG or MetaCyc, so a group may be only a fragment of its pathway.

- 1,2-Diacyl-sn-glycerol (ditetradecanoyl, n-C14:0) [periplasm] → 1,2-Diacyl-sn-glycerol (ditetradecanoyl, n-C14:0) [cytosol]. 1,2 diacylglycerol transport via flipping (periplasm to cytoplasm, n-C14:0), no gene assigned.
- 1,2-Diacyl-sn-glycerol (ditetradec-7-enoyl, n-C14:1) [periplasm] → 1,2-Diacyl-sn-glycerol (ditetradec-7-enoyl, n-C14:1) [cytosol]. 1,2 diacylglycerol transport via flipping (periplasm to cytoplasm, n-C14:1), no gene assigned.
- 1,2-Diacyl-sn-glycerol (dihexadecanoyl, n-C16:0) [periplasm] → 1,2-Diacyl-sn-glycerol (dihexadecanoyl, n-C16:0) [cytosol]. 1,2 diacylglycerol transport via flipping (periplasm to cytoplasm, n-C16:0), no gene assigned.
- 1,2-Diacyl-sn-glycerol (dihexadec-9-enoyl, n-C16:1) [periplasm] → 1,2-Diacyl-sn-glycerol (dihexadec-9-enoyl, n-C16:1) [cytosol]. 1,2 diacylglycerol transport via flipping (periplasm to cytoplasm, n-C16:1), no gene assigned.
- 1,2-Diacyl-sn-glycerol (dioctadec-11-enoyl, n-C18:1) [periplasm] → 1,2-Diacyl-sn-glycerol (dioctadec-11-enoyl, n-C18:1) [cytosol]. 1,2 diacylglycerol transport via flipping (periplasm to cytoplasm, n-C18:1), no gene assigned.
- 2-Acyl-sn-glycero-3-phosphoethanolamine (n-C14:0) [periplasm] → 2-Acyl-sn-glycero-3-phosphoethanolamine (n-C14:0) [cytosol]. 2-Acyl-sn-glycero-3-phosphoethanolamine (n-C14:0) transporter via facilitated diffusion (periplasm), no gene assigned.
- 2-Acyl-sn-glycero-3-phosphoethanolamine (n-C14:1) [periplasm] → 2-Acyl-sn-glycero-3-phosphoethanolamine (n-C14:1) [cytosol]. 2-Acyl-sn-glycero-3-phosphoethanolamine (n-C14:1) transporter via facilitated diffusion (periplasm), no gene assigned.
- 2-Acyl-sn-glycero-3-phosphoglycerol (n-C14:0) [periplasm] → 2-Acyl-sn-glycero-3-phosphoglycerol (n-C14:0) [cytosol]. 2-Acyl-sn-glycero-3-phosphoglycerol (n-C14:0) transporter via facilitated diffusion (periplasm), no gene assigned.
- 2-Acyl-sn-glycero-3-phosphoglycerol (n-C14:1) [periplasm] → 2-Acyl-sn-glycero-3-phosphoglycerol (n-C14:1) [cytosol]. 2-Acyl-sn-glycero-3-phosphoglycerol (n-C14:1) transporter via facilitated diffusion (periplasm), no gene assigned.
- 2-Acyl-sn-glycero-3-phosphoglycerol (n-C16:1) [periplasm] → 2-Acyl-sn-glycero-3-phosphoglycerol (n-C16:1) [cytosol]. 2-Acyl-sn-glycero-3-phosphoglycerol (n-C16:1) transporter via facilitated diffusion (periplasm), no gene assigned.
- 2-Acyl-sn-glycero-3-phosphoglycerol (n-C18:0) [periplasm] → 2-Acyl-sn-glycero-3-phosphoglycerol (n-C18:0) [cytosol]. 2-Acyl-sn-glycero-3-phosphoglycerol (n-C18:0) transporter via facilitated diffusion (periplasm), no gene assigned.
- H+ [periplasm] + 3-Methylbutanoic acid [periplasm] → H+ [cytosol] + 3-Methylbutanoic acid [cytosol]. H+/Isovalerate symport (periplasm), encoded by WP_012475166.1.
- Sodium [periplasm] + 3-Methylbutanoic acid [periplasm] → Sodium [cytosol] + 3-Methylbutanoic acid [cytosol]. Na+/Isovalerate symport (periplasm), encoded by WP_012475166.1.
- H+ [periplasm] + 3-Oxoadipate [periplasm] ⇌ H+ [cytosol] + 3-Oxoadipate [cytosol]. 3OXOADPt LPAREN pp RPAREN, no gene assigned.
- Acetate [periplasm] + H+ [periplasm] ⇌ Acetate [cytosol] + H+ [cytosol]. Acetate reversible transport via proton symport (periplasm), encoded by WP_012475166.1.
- Acetate [periplasm] + Sodium [periplasm] ⇌ Acetate [cytosol] + Sodium [cytosol]. Na+/Acetate symport (periplasm), encoded by WP_012475166.1.
- ATP [cytosol] + H2O [cytosol] + D-Alanyl-D-alanine [periplasm] → ADP [cytosol] + D-Alanyl-D-alanine [cytosol] + H+ [cytosol] + Phosphate [cytosol]. D-alanyl-D-alanine (DalaDala) transport via ABC system (periplasm), no gene assigned.
- Arsenite [cytosol] + Sodium [periplasm] → Sodium [cytosol] + Arsenite [periplasm]. Arsenite transporter via sodium antiport (periplasm), encoded by WP_012474017.1.
- Butyrate (n-C4:0) [periplasm] + H+ [periplasm] ⇌ Butyrate (n-C4:0) [cytosol] + H+ [cytosol]. Butyrate transport via proton symport, reversible (periplasm), encoded by WP_012475166.1.
- Butyrate (n-C4:0) [periplasm] + Sodium [periplasm] → Butyrate (n-C4:0) [cytosol] + Sodium [cytosol]. Butyrate transport via sodium symport (periplasm), encoded by WP_012475166.1.
- ATP [cytosol] + H2O [cytosol] + Calcium [periplasm] → ADP [cytosol] + Calcium [cytosol] + H+ [cytosol] + Phosphate [cytosol]. Calcium transport via ABC system (periplasm) (EC 3.6.3.8), encoded by WP_012475013.1.
- CO2 [periplasm] ⇌ CO2 [cytosol]. CO2 transporter via diffusion (periplasm), spontaneous (no gene).
- Ethanol [periplasm] ⇌ Ethanol [cytosol]. Ethanol reversible transport via diffusion (periplasm), spontaneous (no gene).
- Formaldehyde [periplasm] ⇌ Formaldehyde [cytosol]. Formaldehyde transport via diffusion (periplasm), spontaneous (no gene).
- GTP [cytosol] + H2O [cytosol] + Fe2+ [periplasm] → Fe2+ [cytosol] + GDP [cytosol] + H+ [cytosol] + Phosphate [cytosol]. Iron (II) transport via ABC system (GTP) (periplasm), encoded by WP_012475379.1.
- GTP [cytosol] + H2O [cytosol] + Fe3+ [periplasm] → Fe3+ [cytosol] + GDP [cytosol] + H+ [cytosol] + Phosphate [cytosol]. Iron (III) transport via ABC system (GTP) (periplasm), encoded by WP_012475379.1.
- ATP [cytosol] + H2O [cytosol] + Glycerophosphoglycerol [periplasm] → ADP [cytosol] + Glycerophosphoglycerol [cytosol] + H+ [cytosol] + Phosphate [cytosol]. Sn-glycerol-3-phosphoglycerol transport via ABC system (periplasm), no gene assigned.
- Phosphate [cytosol] + Glycerol 3-phosphate [periplasm] → Glycerol 3-phosphate [cytosol] + Phosphate [periplasm]. Glycerol-3-phosphate : phosphate antiporter (periplasm), no gene assigned.
- Glycerol [cytosol] ⇌ Glycerol [periplasm]. Glycerol transport via channel (periplasm), spontaneous (no gene).
- Guanine [periplasm] + H+ [periplasm] → Guanine [cytosol] + H+ [cytosol]. Guanine transport in via proton symport (periplasm), encoded by WP_012474286.1.
- H2O [periplasm] ⇌ H2O [cytosol]. H2O transport via diffusion (periplasm), spontaneous (no gene).
- H2 [periplasm] ⇌ H2 [cytosol]. Hydrogen transport diffusion (periplasm), spontaneous (no gene).
- H+ [periplasm] + Hypoxanthine [periplasm] → H+ [cytosol] + Hypoxanthine [cytosol]. Hypoxanthine transport in via proton symport (periplasm), encoded by WP_012474286.1.
- Myo-Inositol [periplasm] + Sodium [periplasm] → Myo-Inositol [cytosol] + Sodium [cytosol]. Na+/myo-inositol symporter (periplasm), encoded by WP_012473721.1.
- ATP [cytosol] + H2O [cytosol] + KDO(2)-lipid IV(A) [cytosol] → ADP [cytosol] + H+ [cytosol] + Phosphate [cytosol] + KDO(2)-lipid IV(A) [periplasm]. KDO(2)-lipid IV A transport via ABC system (periplasm), encoded by WP_012473844.1 or WP_012473875.1.
- L-alanine-L-glutamate [periplasm] + H+ [periplasm] → L-alanine-L-glutamate [cytosol] + H+ [cytosol]. L-alanyl-L-glutamate transport in via proton symport (periplasm), no gene assigned.
- Methanol [periplasm] ⇌ Methanol [cytosol]. Methanol reversible transport via diffusion (periplasm), spontaneous (no gene).
- Nitrogen [periplasm] ⇌ Nitrogen [cytosol]. Nitrogen exchange, diffusion (periplasm), no gene assigned.
- Potassium [cytosol] + Ammonium [periplasm] → Ammonium [cytosol] + Potassium [periplasm]. Ammonium transport out via K+ antiport (periplasm), encoded by WP_041471416.1.
- H+ [periplasm] + Nitrate [periplasm] → H+ [cytosol] + Nitrate [cytosol]. Nitrate transport in via proton symport (periplasm), no gene assigned.
- Formate [cytosol] + Oxalate [periplasm] ⇌ Oxalate [cytosol] + Formate [periplasm]. Oxalate:Formate antiporter (periplasm), no gene assigned.
- ATP [cytosol] + H2O [cytosol] + 1,2-dihexadecanoyl-sn-glycerol 3-phosphate [cytosol] → ADP [cytosol] + H+ [cytosol] + Phosphate [cytosol] + 1,2-dihexadecanoyl-sn-glycerol 3-phosphate [periplasm]. Phosphatidate transport via ABC system (n-C16:0, periplasm), encoded by WP_012473844.1 or WP_012473875.1.
- ATP [cytosol] + H2O [cytosol] + 1,2-dihexadec-9-enoyl-sn-glycerol 3-phosphate [cytosol] → ADP [cytosol] + H+ [cytosol] + Phosphate [cytosol] + 1,2-dihexadec-9-enoyl-sn-glycerol 3-phosphate [periplasm]. Phosphatidate transport via ABC system (n-C16:1, periplasm), encoded by WP_012473844.1 or WP_012473875.1.
- ATP [cytosol] + H2O [cytosol] + 1,2-dioctadec-11-enoyl-sn-glycerol 3-phosphate [cytosol] → ADP [cytosol] + H+ [cytosol] + Phosphate [cytosol] + 1,2-dioctadec-11-enoyl-sn-glycerol 3-phosphate [periplasm]. Phosphatidate transport via ABC system (n-C18:1, periplasm), encoded by WP_012473844.1 or WP_012473875.1.
- ATP [cytosol] + H2O [cytosol] + Phosphatidylethanolamine (didodecanoyl, n-C12:0) [cytosol] → ADP [cytosol] + H+ [cytosol] + Phosphate [cytosol] + Phosphatidylethanolamine (didodecanoyl, n-C12:0) [periplasm]. Phosphatidylethanolamine transport via ABC system (n-C12:0, periplasm), encoded by WP_012473844.1 or WP_012473875.1 or WP_012474278.1.
- ATP [cytosol] + H2O [cytosol] + Phosphatidylethanolamine (ditetradecanoyl, n-C14:0) [cytosol] → ADP [cytosol] + H+ [cytosol] + Phosphate [cytosol] + Phosphatidylethanolamine (ditetradecanoyl, n-C14:0) [periplasm]. Phosphatidylethanolamine transport via ABC system (n-C14:0, periplasm), encoded by WP_012473844.1 or WP_012473875.1.
- ATP [cytosol] + H2O [cytosol] + Phosphatidylethanolamine (ditetradec-7-enoyl, n-C14:1) [cytosol] → ADP [cytosol] + H+ [cytosol] + Phosphate [cytosol] + Phosphatidylethanolamine (ditetradec-7-enoyl, n-C14:1) [periplasm]. Phosphatidylethanolamine transport via ABC system (n-C14:1, periplasm), encoded by WP_012473844.1 or WP_012473875.1.
- ATP [cytosol] + H2O [cytosol] + Phosphatidylethanolamine (dihexadecanoyl, n-C16:0) [cytosol] → ADP [cytosol] + H+ [cytosol] + Phosphate [cytosol] + Phosphatidylethanolamine (dihexadecanoyl, n-C16:0) [periplasm]. Phosphatidylethanolamine transport via ABC system (n-C16:0, periplasm), encoded by WP_012473844.1 or WP_012473875.1 or WP_012474278.1.
- ATP [cytosol] + H2O [cytosol] + Phosphatidylethanolamine (dihexadec-9enoyl, n-C16:1) [cytosol] → ADP [cytosol] + H+ [cytosol] + Phosphate [cytosol] + Phosphatidylethanolamine (dihexadec-9enoyl, n-C16:1) [periplasm]. Phosphatidylethanolamine transport via ABC system (n-C16:1, periplasm), encoded by WP_012473844.1 or WP_012473875.1 or WP_012474278.1.
- ATP [cytosol] + H2O [cytosol] + Phosphatidylethanolamine (dioctadecanoyl, n-C18:0) [cytosol] → ADP [cytosol] + H+ [cytosol] + Phosphate [cytosol] + Phosphatidylethanolamine (dioctadecanoyl, n-C18:0) [periplasm]. Phosphatidylethanolamine transport via ABC system (n-C18:0, periplasm), encoded by WP_012473844.1 or WP_012473875.1 or WP_012474278.1.
- ATP [cytosol] + H2O [cytosol] + Phosphatidylethanolamine (dioctadec-11-enoyl, n-C18:1) [cytosol] → ADP [cytosol] + H+ [cytosol] + Phosphate [cytosol] + Phosphatidylethanolamine (dioctadec-11-enoyl, n-C18:1) [periplasm]. Phosphatidylethanolamine transport via ABC system (n-C18:1, periplasm), encoded by WP_012473844.1 or WP_012473875.1 or WP_012474278.1.
- ATP [cytosol] + H2O [cytosol] + Phosphatidylglycerol (didodecanoyl, n-C12:0) [cytosol] → ADP [cytosol] + H+ [cytosol] + Phosphate [cytosol] + Phosphatidylglycerol (didodecanoyl, n-C12:0) [periplasm]. Phosphatidylglycerol transport via ABC system (n-C12:0, periplasm), encoded by WP_012473844.1 or WP_012473875.1.
- ATP [cytosol] + H2O [cytosol] + Phosphatidylglycerol (ditetradecanoyl, n-C14:0) [cytosol] → ADP [cytosol] + H+ [cytosol] + Phosphate [cytosol] + Phosphatidylglycerol (ditetradecanoyl, n-C14:0) [periplasm]. Phosphatidylglycerol transport via ABC system (n-C14:0, periplasm), encoded by WP_012473844.1 or WP_012473875.1.
- ATP [cytosol] + H2O [cytosol] + Phosphatidylglycerol (ditetradec-7-enoyl, n-C14:1) [cytosol] → ADP [cytosol] + H+ [cytosol] + Phosphate [cytosol] + Phosphatidylglycerol (ditetradec-7-enoyl, n-C14:1) [periplasm]. Phosphatidylglycerol transport via ABC system (n-C14:1, periplasm), encoded by WP_012473844.1 or WP_012473875.1.
- ATP [cytosol] + H2O [cytosol] + Phosphatidylglycerol (dihexadecanoyl, n-C16:0) [cytosol] → ADP [cytosol] + H+ [cytosol] + Phosphate [cytosol] + Phosphatidylglycerol (dihexadecanoyl, n-C16:0) [periplasm]. Phosphatidylglycerol transport via ABC system (n-C16:0, periplasm), encoded by WP_012473844.1 or WP_012473875.1.
- ATP [cytosol] + H2O [cytosol] + Phosphatidylglycerol (dihexadec-9-enoyl, n-C16:1) [cytosol] → ADP [cytosol] + H+ [cytosol] + Phosphate [cytosol] + Phosphatidylglycerol (dihexadec-9-enoyl, n-C16:1) [periplasm]. Phosphatidylglycerol transport via ABC system (n-C16:1, periplasm), encoded by WP_012473844.1 or WP_012473875.1.
- ATP [cytosol] + H2O [cytosol] + Phosphatidylglycerol (dioctadecanoyl, n-C18:0) [cytosol] → ADP [cytosol] + H+ [cytosol] + Phosphate [cytosol] + Phosphatidylglycerol (dioctadecanoyl, n-C18:0) [periplasm]. Phosphatidylglycerol transport via ABC system (n-C18:0, periplasm), encoded by WP_012473844.1 or WP_012473875.1.
- ATP [cytosol] + H2O [cytosol] + Phosphatidylglycerol (dioctadec-11-enoyl, n-C18:1) [cytosol] → ADP [cytosol] + H+ [cytosol] + Phosphate [cytosol] + Phosphatidylglycerol (dioctadec-11-enoyl, n-C18:1) [periplasm]. Phosphatidylglycerol transport via ABC system (n-C18:1, periplasm), encoded by WP_012473844.1 or WP_012473875.1.
- ATP [cytosol] + H2O [cytosol] + Phosphatidylglycerophosphate (didodecanoyl, n-C12:0) [cytosol] → ADP [cytosol] + H+ [cytosol] + Phosphate [cytosol] + Phosphatidylglycerophosphate (didodecanoyl, n-C12:0) [periplasm]. Phosphatidylglycerophosphate transport via ABC system (n-C12:0, periplasm), encoded by WP_012473844.1 or WP_012473875.1 or WP_012474278.1.
- ATP [cytosol] + H2O [cytosol] + Phosphatidylglycerophosphate (ditetradecanoyl, n-C14:0) [cytosol] → ADP [cytosol] + H+ [cytosol] + Phosphate [cytosol] + Phosphatidylglycerophosphate (ditetradecanoyl, n-C14:0) [periplasm]. Phosphatidylglycerophosphate transport via ABC system (n-C14:0, periplasm), encoded by WP_012473844.1 or WP_012473875.1.
- ATP [cytosol] + H2O [cytosol] + Phosphatidylglycerophosphate (ditetradec-7-enoyl, n-C14:1) [cytosol] → ADP [cytosol] + H+ [cytosol] + Phosphate [cytosol] + Phosphatidylglycerophosphate (ditetradec-7-enoyl, n-C14:1) [periplasm]. Phosphatidylglycerophosphate transport via ABC system (n-C14:1, periplasm), encoded by WP_012473844.1 or WP_012473875.1.
- ATP [cytosol] + H2O [cytosol] + Phosphatidylglycerophosphate (dihexadecanoyl, n-C16:0) [cytosol] → ADP [cytosol] + H+ [cytosol] + Phosphate [cytosol] + Phosphatidylglycerophosphate (dihexadecanoyl, n-C16:0) [periplasm]. Phosphatidylglycerophosphate transport via ABC system (n-C16:0, periplasm), encoded by WP_012473844.1 or WP_012473875.1 or WP_012474278.1.
- ATP [cytosol] + H2O [cytosol] + Phosphatidylglycerophosphate (dihexadec-9-enoyl, n-C16:1) [cytosol] → ADP [cytosol] + H+ [cytosol] + Phosphate [cytosol] + Phosphatidylglycerophosphate (dihexadec-9-enoyl, n-C16:1) [periplasm]. Phosphatidylglycerophosphate transport via ABC system (n-C16:1, periplasm), encoded by WP_012473844.1 or WP_012473875.1 or WP_012474278.1.
- ATP [cytosol] + H2O [cytosol] + Phosphatidylglycerophosphate (dioctadecanoyl, n-C18:0) [cytosol] → ADP [cytosol] + H+ [cytosol] + Phosphate [cytosol] + Phosphatidylglycerophosphate (dioctadecanoyl, n-C18:0) [periplasm]. Phosphatidylglycerophosphate transport via ABC system (n-C18:0, periplasm), encoded by WP_012473844.1 or WP_012473875.1 or WP_012474278.1.
- ATP [cytosol] + H2O [cytosol] + Phosphatidylglycerophosphate (dioctadec-11-enoyl, n-C18:1) [cytosol] → ADP [cytosol] + H+ [cytosol] + Phosphate [cytosol] + Phosphatidylglycerophosphate (dioctadec-11-enoyl, n-C18:1) [periplasm]. Phosphatidylglycerophosphate transport via ABC system (n-C18:1, periplasm), encoded by WP_012473844.1 or WP_012473875.1 or WP_012474278.1.
- ATP [cytosol] + H2O [cytosol] + Protoheme [cytosol] → ADP [cytosol] + H+ [cytosol] + Phosphate [cytosol] + Protoheme [periplasm]. Protoheme transport via ABC system (periplasm) (EC 3.6.3.41), encoded by WP_012473491.1 and WP_012474396.1 and WP_012475711.1.
- H2O [cytosol] + Diphosphate [cytosol] → 2 Phosphate [cytosol] + H+ [periplasm]. Inorganic diphosphatase (one proton translocation) (periplasm) (EC 3.6.1.1), encoded by WP_012474526.1.
- H+ [periplasm] + Propionate (n-C3:0) [periplasm] → H+ [cytosol] + Propionate (n-C3:0) [cytosol]. H+/Propionate symporter (periplasm), encoded by WP_012475166.1.
- Sodium [periplasm] + Propionate (n-C3:0) [periplasm] → Sodium [cytosol] + Propionate (n-C3:0) [cytosol]. Na+/Propionate symporter (periplasm), encoded by WP_012474545.1 or WP_012475166.1.
- ATP [cytosol] + H2O [cytosol] + L-Prolinylglycine [periplasm] → ADP [cytosol] + H+ [cytosol] + Phosphate [cytosol] + L-Prolinylglycine [cytosol]. L-Prolinylglycine (Pro-Gly) transport via ABC system (periplasm), no gene assigned.
- H+ [periplasm] + L-Proline [periplasm] ⇌ H+ [cytosol] + L-Proline [cytosol]. L-proline reversible transport via proton symport (periplasm), no gene assigned.
- Sodium [periplasm] + L-Proline [periplasm] → Sodium [cytosol] + L-Proline [cytosol]. Na+/Proline-L symporter (periplasm), encoded by WP_012474545.1.
- ATP [cytosol] + H2O [cytosol] + Putrescine [periplasm] → ADP [cytosol] + H+ [cytosol] + Phosphate [cytosol] + Putrescine [cytosol]. Putrescine transport via ABC system (periplasm) (EC 3.6.3.31), encoded by WP_012473909.1.
- H+ [periplasm] + Pyruvate [periplasm] ⇌ H+ [cytosol] + Pyruvate [cytosol]. Pyruvate reversible transport via proton symport (periplasm), encoded by WP_012475166.1.
- Sodium [periplasm] + Pyruvate [periplasm] → Sodium [cytosol] + Pyruvate [cytosol]. Pyruvate transport via sodium symport, encoded by WP_012475166.1.
- ATP [cytosol] + H2O [cytosol] + D-Ribose [periplasm] → ADP [cytosol] + H+ [cytosol] + Phosphate [cytosol] + D-Ribose [cytosol]. D-ribose transport via ABC system (periplasm) (EC 3.6.3.17), encoded by WP_012474856.1.
- ATP [cytosol] + H2O [cytosol] + Salmochelin-S4 [cytosol] → ADP [cytosol] + H+ [cytosol] + Phosphate [cytosol] + Salmochelin-S4 [periplasm]. Salmochelin S4 transport via ABC system periplasm, encoded by WP_012475060.1.
- H+ [periplasm] + Arsenate [periplasm] ⇌ Arsenate [cytosol] + H+ [cytosol]. Arsenate reversible transport via symport (periplasm), no gene assigned.
- Arsenate [cytosol] + Sodium [periplasm] → Sodium [cytosol] + Arsenate [periplasm]. Arsenate transporter via sodium antiport (periplasm), encoded by WP_012474017.1.
- ATP [cytosol] + Reduced glutathione [cytosol] + H2O [cytosol] → ADP [cytosol] + H+ [cytosol] + Phosphate [cytosol] + Reduced glutathione [periplasm]. Glutathione export via ABC system (cytoplasm to periplasm), encoded by WP_012473875.1.
- ATP [cytosol] + H2O [cytosol] + Reduced glutathione [periplasm] → ADP [cytosol] + Reduced glutathione [cytosol] + H+ [cytosol] + Phosphate [cytosol]. Reduced glutathione via ABC system (periplasm), no gene assigned.